Genome-scale model of Yarrowia lipolytica W29 (yhong075-sketch/iyali26_gem): Transport, Golgi membrane
Organism: Yarrowia lipolytica
8 reactions and 1 gene.

1. H2O transport, cytoplasm-Golgi membrane (R1659)
   H2O [cytoplasm] <-> H2O [Golgi membrane]
   Rhea 29667, 29668; MetaNetX MNXR98641

2. phosphate transport, cytoplasm-Golgi membrane (R1660)
   phosphate [cytoplasm] <-> phosphate [Golgi membrane]
   Rhea 32823, 32824; MetaNetX MNXR146072

3. H+ transport, cytoplasm-Golgi membrane (R1661)
   H+_p+1 [cytoplasm] <-> H+_p+1 [Golgi membrane]
   MetaNetX MNXR02

4. carbon dioxide transport, cytoplasm-Golgi membrane (R1662)
   carbon dioxide [cytoplasm] <-> carbon dioxide [Golgi membrane]
   Rhea 74891, 74892; MetaNetX MNXR96810

5. ATP transport, cytoplasm-Golgi membrane (R1663)
   ATP [cytoplasm] <-> ATP [Golgi membrane]
   Rhea 75687, 75688; MetaNetX MNXR96140

6. ADP transport, cytoplasm-Golgi membrane (R1664)
   ADP [cytoplasm] <-> ADP [Golgi membrane]
   Rhea 75783, 75784; MetaNetX MNXR95484

7. phosphatidyl-L-serine transport (R2053)
   phosphatidyl-L-serine [cytoplasm] <-> phosphatidyl-L-serine [Golgi membrane]
   Genes: YALI1_E05004g [YALI1E05004g]

8. phosphatidylethanolamine transport (R2054)
   phosphatidylethanolamine [cytoplasm] <-> phosphatidylethanolamine [Golgi membrane]
   Genes: YALI1_E05004g [YALI1E05004g]
   MetaNetX MNXR102504